# Cardiolipin Biosynthesis CL(i-12:0/a-13:0/i-22:0/i-16:0)[rac] (SMP0542337)

Organism: Bos taurus
Category: Metabolite Pathway / Metabolic
Propagated by homology from SMP0357414

## Reactions among these elements
1. Dihydroxyacetone phosphate + NADH => Glycerol 3-phosphate + NAD; catalyst: Glycerol-3-phosphate dehydrogenase [NAD(+)], cytoplasmic (GPD1)
2. Isododecanoyl-CoA + Glycerol 3-phosphate => Coenzyme A + LysoPA(i-12:0/0:0); catalyst: Glycerol-3-phosphate acyltransferase
3. LysoPA(i-12:0/0:0) + Anteisotridecanoyl-CoA => PA(i-12:0/a-13:0) + Coenzyme A; catalyst: 1-Acyl-sn-glycerol-3-phosphate acyltransferase epsilon
4. Cytidine triphosphate + PA(i-12:0/a-13:0) => Pyrophosphate + CDP-DG(i-12:0/a-13:0); catalyst: Phosphatidate cytidylyltransferase 2
5. CDP-DG(i-12:0/a-13:0) + Glycerol 3-phosphate => PGP(i-12:0/a-13:0) + Cytidine monophosphate; catalyst: CDP-diacylglycerol--glycerol-3-phosphate 3-phosphatidyltransferase, mitochondrial

## Proteins
Glycerol-3-phosphate dehydrogenase [NAD(+)], cytoplasmic (GPD1, Q5EA88); Glycerol-3-phosphate dehydrogenase [NAD(+)], cytoplasmic (GPD1, Q2HJE6); Phosphatidate cytidylyltransferase 2 (CDS2, A0JNC1); CDP-diacylglycerol--glycerol-3-phosphate 3-phosphatidyltransferase, mitochondrial (PGS1, Q2KJ28); Glycerol-3-phosphate acyltransferase; 1-Acyl-sn-glycerol-3-phosphate acyltransferase epsilon; Phosphatidylglycerophosphatase and protein-tyrosine phosphatase 1; Cardiolipin synthase

## Genes in the diagram
GPAM, AGPAT4, PTPMT1, CRLS1

## Metabolites
Anteisotridecanoyl-CoA; CDP-DG(i-12:0/a-13:0); CDP-DG(i-22:0/i-16:0); Coenzyme A; Cytidine monophosphate; Cytidine triphosphate; Dihydroxyacetone phosphate; Glycerol 3-phosphate; Hydrogen Ion; Isododecanoyl-CoA; LysoPA(i-12:0/0:0); NAD; NADH; PA(i-12:0/a-13:0); PG(16:0/16:0); PGP(i-12:0/a-13:0); Phosphate; Pyrophosphate; Water

## Description
Cardiolipin (CL) is an important component of the inner mitochondrial membrane where it constitutes about 20% of the total lipid composition. It is essential for the optimal function of numerous enzymes that are involved in mitochondrial energy metabolism (Wikipedia). Cardiolipin biosynthesis occurs mainly in the mitochondria, but there also exists an alternative synthesis route for CDP-diacylglycerol that takes place in the endoplasmic reticulum. This second route may supplement this pathway. All membrane-localized enzymes are coloured dark green in the image. First, dihydroxyacetone phosphate (or glycerone phosphate) from glycolysis is used by the cytosolic enzyme glycerol-3-phosphate dehydrogenase [NAD(+)] to synthesize sn-glycerol 3-phosphate. Second, the mitochondrial outer membrane enzyme glycerol-3-phosphate acyltransferase esterifies an acyl-group to the sn-1 position of sn-glycerol 3-phosphate to form 1-acyl-sn-glycerol 3-phosphate (lysophosphatidic acid or LPA). Third, the enzyme 1-acyl-sn-glycerol-3-phosphate acyltransferase converts LPA into phosphatidic acid (PA or 1,2-diacyl-sn-glycerol 3-phosphate) by esterifying an acyl-group to the sn-2 position of the glycerol backbone. PA is then transferred to the inner mitochondrial membrane to continue cardiolipin synthesis. Fourth, magnesium-dependent phosphatidate cytidylyltransferase catalyzes the conversion of PA into CDP-diacylglycerol. Fifth, CDP-diacylglycerol--glycerol-3-phosphate 3-phosphatidyltransferase synthesizes phosphatidylglycerophosphate (PGP). Sixth, phosphatidylglycerophosphatase and protein-tyrosine phosphatase dephosphorylates PGP to form phosphatidylglycerol (PG). Last, cardiolipin synthase catalyzes the synthesis of cardiolipin by transferring a phosphatidyl group from a second CDP-diacylglycerol to PG. It requires a divalent metal cation cofactor.

## References
PMID 16305752, PMID 16276094, PMID 19393038